hydrogen to fumarate electron transfer in an organism or community that the file does not name
Subsystem of GCA_000742135.1 (dienerlab/2026_strain_course), a genome-scale metabolic model of an organism or community that the file does not name. It holds 7 reactions and 6 genes.

- Fumarate + Menaquinol 8 => Succinate + Menaquinone 8 in the cytosol. fumarate reductase (EC 1.3.5.1), encoded by (KN046818_1_1215 or KN046818_1_190 or KN046818_1_191 or KN046818_1_3658) and KN046818_1_192 and KN046818_1_193.
- Succinate + Ubiquinone-8 => Fumarate + Ubiquinol-8 in the cytosol. fumarate reductase complex (i.e. FRD, involved in anaerobic respiration, repressed in aerobic respiration) (EC 1.3.5.1), encoded by (KN046818_1_1215 or KN046818_1_190 or KN046818_1_191 or KN046818_1_3658) and KN046818_1_192 and KN046818_1_193.
- Fumarate + 2-Demethylmenaquinol 8 => Succinate + 2-Demethylmenaquinone 8 in the cytosol. fumarate reductase (EC 1.3.5.1), encoded by (KN046818_1_1215 or KN046818_1_190 or KN046818_1_191 or KN046818_1_3658) and KN046818_1_192 and KN046818_1_193.
- Succinate + Ubiquinone-6 => Fumarate + Ubiquinol-6 in the cytosol. Succinic dehydrogenase (EC 1.3.5.1), encoded by (KN046818_1_1215 or KN046818_1_190 or KN046818_1_191 or KN046818_1_3658) and KN046818_1_192 and KN046818_1_193.
- Fumarate + Menaquinol6 => Succinate + Menaquinone6 in the cytosol. fumarate reductase (EC 1.3.5.1), encoded by (KN046818_1_1215 or KN046818_1_190 or KN046818_1_191 or KN046818_1_3658) and KN046818_1_192 and KN046818_1_193.
- Fumarate [cytosol] + mql7 [extracellular space] <=> Succinate [cytosol] + Menaquinone 7 [extracellular space]. succinate dehydrogenase (menaquinol 7:0 proton) (EC 1.3.5.1), encoded by (KN046818_1_1215 or KN046818_1_190 or KN046818_1_191 or KN046818_1_3658) and KN046818_1_192 and KN046818_1_193.
- Fumarate [cytosol] + methymenaquinol 7 [extracellular space] => Succinate [cytosol] + methylmenaquinone 7 [extracellular space]. succinate dehydrogenase (methylmenaquinol 7: 0proton) (EC 1.3.5.1), encoded by (KN046818_1_1215 or KN046818_1_190 or KN046818_1_191 or KN046818_1_3658) and KN046818_1_192 and KN046818_1_193.

Genes: KN046818_1_1215, KN046818_1_190, KN046818_1_191, KN046818_1_3658, KN046818_1_192, KN046818_1_193